2702.269 (emmamglass/Gardnerella_Pangenome): Reactions with no subsystem
Organism: Gardnerella vaginalis
99 reactions and 69 genes.
Identifiers like asla:NCTC11923_01548 are KEGG genes, often of other species, which seem to stand in for this genome's matching genes.

- Acyl-[acyl-carrier protein] + 1-Acyl-sn-glycerol 3-phosphate <=> ACP + 1,2-diacyl-sn-glycerol 3-phosphate in the cytosol. acyl-ACP:1-acyl-sn-glycerol-3-phosphate 2-O-acyltransferase (EC 2.3.1.51), encoded by asla:NCTC11923_01548 or gvg:HMPREF0421_20601.
- H2O <=> 1,2-diacyl-sn-glycerol 3-phosphate in the cytosol. glycoprotein-phosphatidylinositol phosphatidohydrolase (EC 3.1.4.50), no gene assigned.
- Glycerol-3-phosphate + Myristoyl-ACP <=> 1-tetradecanoyl-sn-glycerol 3-phosphate + ACP in the cytosol. glycerol-3-phosphate acyltransferase (C14:0) (EC 2.3.1.15), no gene assigned.
- 1-tetradecanoyl-sn-glycerol 3-phosphate + H+ + Myristoyl-ACP <=> 1,2-ditetradecanoyl-sn-glycerol 3-phosphate + ACP in the cytosol. 1-tetradecanoyl-sn-glycerol 3-phosphate O-acyltransferase (n-C14:0) (EC 2.3.1.51), no gene assigned.
- 18 H+ + 15 Butyryl-ACP + 4 Malonyl-acyl-carrierprotein- <=> 4 CO2 + 4 3-Oxohexanoyl-[acp] + 15 ACP in the cytosol. Butyryl [Acyl Carrier Protein] Malonyl [Acyl Carrier Protein] C Acyltransferase Decarboxylating, no gene assigned.
- CDP-1,2-ditetradecanoylglycerol + H2O <=> CMP + H+ + 1,2-ditetradecanoyl-sn-glycerol 3-phosphate in the cytosol. CDP-Diacylglycerol pyrophostatase (n-C14:0) (EC 3.6.1.26), no gene assigned.
- ATP + 1,2-Diacyl-sn-glycerol ditetradecanoyl <=> ADP + 1,2-ditetradecanoyl-sn-glycerol 3-phosphate in the cytosol. diacylglycerol kinase (n-C14:0) (EC 2.7.1.107), no gene assigned.
- H2S2O3 + O-Acetyl-L-serine + trdrd <=> Acetate + Sulfite + L-Cysteine + trdox + H+ in the cytosol. O3-Acetyl-L-serine acetate-lyase (adding hydrogen sulfide) (EC 2.5.1.47, 2.5.1.49), encoded by gvg:HMPREF0421_21031 or pfla:Pflav_073950.
- H2O + NAD + L-Threonine <=> NADH + Acetate + Glycine + 2 H+ in the cytosol. Threonine dehydrogenase, no gene assigned.
- Glycine + 5-Formyltetrahydrofolate + AH2 + tRNA containing s2U <=> Tetrahydrofolate + A + tRNA containing cnm5s2U + H2O in the cytosol. tRNA uridine 5-carboxymethylaminomethyl modification, encoded by drm:Dred_3324 or stem:CLM74_21280.
- Glycodeoxycholate + H2O <=> Deoxycholate + Glycine in the cytosol. Glycodeoxycholate amidohydrolase (EC 3.5.1.24), encoded by metg:HT051_02635.
- 0.5 L-Alanine + 0.25 L-Arginine + 0.5 L-Asparagine + 0.5 L-Aspartate + 0.05 L-Cysteine + 0.25 L-Glutamine + 0.5 L-Glutamate + 0.5 Glycine + 0.05 L-Histidine + 0.5 L-Isoleucine + 0.5 L-Leucine + 0.5 L-Lysine + 0.25 L-Methionine + 0.5 L-Phenylalanine + 0.25 L-Proline + 0.5 L-Serine + 0.5 L-Threonine + 0.05 L-Tryptophan + 0.25 L-Tyrosine + 0.5 L-Valine + H2O + 20 ATP => Protein biosynthesis + 20 ADP + 20 Phosphate in the cytosol. Protein biosynthesis, no gene assigned.
- 0.4 Protein biosynthesis + 0.15 RNA transcription + 0.05 DNA replication + 0.05 Lipid + 0.2 Cofactor Pool + 20 H2O + 20 ATP => Biomass + 20 ADP + 20 Phosphate in the cytosol. Biomass Reaction, no gene assigned.
- 0.4928 L-Glutamate + 0.7723 Glycine + 0.5051 L-Alanine + 0.6114 L-Lysine + 0.2801 L-Aspartate + 0.3653 L-Arginine + 0.4928 L-Glutamine + 0.4091 L-Serine + 0.2145 L-Methionine + 0.1028 L-Tryptophan + 0.3329 L-Phenylalanine + 0.2097 L-Tyrosine + 0.1073 L-Cysteine + 0.6555 L-Leucine + 0.1546 L-Histidine + 0.3041 L-Proline + 0.2801 L-Asparagine + 0.5807 L-Valine + 0.3526 L-Threonine + 0.5107 L-Isoleucine <=> Protein in the cytosol. Protein synthesis (B. subtilis), no gene assigned.
- Protein <=> L-Glutamyl-tRNA-Glu in the cytosol. rxn05787, no gene assigned.
- ATP + L-Glutamate <=> PPi + AMP + L-Glutamyl-tRNA-Glu in the cytosol. Glutamyl-Trna Synthetase, Cytoplasmic, no gene assigned.
- 33 ATP + 26 L-Glutamate + 12 tRNA-Glu <=> 22 PPi + 43 AMP + 39 H+ + 6 L-Glutamyl-tRNA-Glu in the cytosol. L Glutamate Trna Glu Ligase Amp Forming, no gene assigned.
- Taurodeoxycholate + H2O <=> Taurine + Deoxycholate in the cytosol. Taurodeoxycholate amidohydrolase (EC 3.5.1.24), encoded by metg:HT051_02635.
- L-Cysteine => L-Serine in the cytosol. R02818, no gene assigned.
- tRNA(Sec) + ATP + L-Serine <=> L-Seryl-tRNA(Sec) + 2 ADP + PPi + AMP in the cytosol. L-serine:tRNASec ligase (AMP-forming) (EC 6.1.1.11), encoded by gvg:HMPREF0421_20415.
- L-Serine + 0.01 CDP-diacylglycerol <=> CMP + H+ + 0.01 ps_BS in the cytosol. Phosphatidylserine Synthase, Yeast-Specific, no gene assigned.
- L-Cysteine + Dethiobiotin => L-Alanine + 2 H+ + BIOT in the cytosol. biotin synthase (ala-L producing), no gene assigned.
- N-Acetylmuramoyl-Ala + H2O <=> N-Acetyl-D-muramoate + L-Alanine in the cytosol. N-Acetylmuramoyl-Ala amidohydrolase (EC 3.5.1.28), encoded by lagl:BEN83_03485 or aur:HMPREF9243_1865 or aft:BBF96_05200 or cth:Cthe_0605.
- 0.005 ABEE + 0.005 Na+ + 0.005 Ca2+ + 0.005 Fe2+ + 0.005 K+ + 0.005 BIOT + 0.005 PAN + 0.005 Pyridoxol + 0.005 Folate + 0.005 Nicotinamide + 0.005 Riboflavin + 0.005 Thiamin + 0.005 Co2+ + 0.005 Mn2+ + 0.005 Mg + 0.005 Cl- + 0.005 Acetyl-CoA + 0.0005 CoA + 0.0005 FAD + 0.005 NAD + 0.005 NADH + 0.005 NADP + 0.005 NADPH + 0.005 ATP + 0.005 ADP + 0.5 Phosphate + 0.005 PPi + 0.005 GTP + 0.005 GDP => Cofactor Pool in the cytosol. Cofactor Pool, no gene assigned.
- 14 Farnesylfarnesylgeraniol + 37 1-4-Dihydroxy-2-naphthoate <=> 47 2dmmq7 + 27 CO2 + 14 PPi + 135 H+ in the cytosol. R05617_c, encoded by gvg:HMPREF0421_20560.
- Base Q + tRNA guanine <=> tRNA queuine + Guanine in the cytosol. tRNA-guanine:queuine tRNA-ribosyltransferase (EC 2.4.2.29), encoded by gvh:HMPREF9231_0066.
- DNA 5'-phosphate + ATP <=> DNA + PPi + AMP in the cytosol. (Deoxyribonucleotide)n:5'-phospho-(deoxyribonucleotide)m ligase (AMP-forming) (EC 6.5.1.1), encoded by pek:FFJ24_021275.
- NAD + DNA 5'-phosphate <=> AMP + Nicotinamide ribonucleotide + DNA in the cytosol. (Deoxyribonucleotide)n:5'-phospho-(deoxyribonucleotide)m ligase (AMP-forming, NMN-forming) (EC 6.5.1.2), encoded by rum:CK1_05510 or gvg:HMPREF0421_20836.
- 2 GTP <=> cdiGMP + 2 PPi + 2 H+ in the cytosol. Pled (EC 2.7.7.65), encoded by bmx:BMS_2753 or bsed:DN745_08300 or cap:CLDAP_13880 or pcay:FRD00_28285 or mbu:Mbur_1899 or gba:J421_2715.
- UDP-glucose + H2O + NAD => UDPglucuronate + NADH + 4 H+ in the cytosol. Udp Glucose Nad 6 Oxidoreductase, encoded by sst:SSUST3_0748.
- N-Acetyl-beta-D-glucosamine + ATP <=> 2-acetamido-2-deoxy-1-O-phosphonato-alpha-D-glucopyranose + ADP + H+ in the cytosol. ATP:N-acetyl-D-glucosamine 1-phosphotransferase (EC 2.7.1.162), encoded by mro:MROS_1678.
- Adenylylselenate + ATP <=> 3'-Phosphoadenylylselenate + ADP + H+ in the cytosol. ATP:adenylylsulfate 3'-phosphotransferase (EC 2.7.1.25), encoded by rpe:RPE_1761 or pmob:HG718_01310 or abq:ABAZ39_06030 or gak:X907_0578 or azt:TSH58p_03810.
- Monocarboxylic acid amide + H2O <=> Carboxylic acid + NH3 in the cytosol. Monocarboxylic acid amide amidohydrolase (EC 3.5.1.4), encoded by lagg:B0E33_10030 or vei:Veis_0353.
- tRNA precursor + ATP + 2 CTP <=> tRNA with a 3' CCA end + 3 PPi in the cytosol. CTP,CTP,ATP:tRNA cytidylyl,cytidylyl,adenylyltransferase (EC 2.7.7.72), encoded by chu:CHU_2535.
- tRNA with a 3' CC + ATP <=> PPi + H+ + tRNA with a 3' CCA end in the cytosol. ATP:tRNA adenylyltransferase (EC 2.7.7.72), encoded by chu:CHU_2535.
- CTP + tRNA precursor <=> tRNA with a 3' cytidine + PPi in the cytosol. CTP:tRNA cytidylyltransferase (EC 2.7.7.72), encoded by chu:CHU_2535.
- CTP + tRNA with a 3' cytidine <=> tRNA with a 3' CC + PPi + H+ in the cytosol. CTP:tRNA cytidylyltransferase (EC 2.7.7.72), encoded by chu:CHU_2535.
- 2-Dehydro-D-galactonate + NADP <=> 2,5-diketo-D-gluconate + NADPH + H+ in the cytosol. 2-dehydro-L-idonate:NADP+ 5-oxidoreductase (EC 1.1.1.274), encoded by gvg:HMPREF0421_20375.
- Se-Adenosylselenohomocysteine + H2O <=> Selenohomocysteine + Adenosine in the cytosol. Se-Adenosylselenohomocysteine hydrolase (EC 3.3.1.1), encoded by gvg:HMPREF0421_20382.
- Cyanoglycoside + H2O <=> Cyanohydrin + D-Glucose in the cytosol. Cyanoglycoside glucohydrolase (EC 3.2.1.21), encoded by now:GBF35_11770 or noa:BKM31_32915.
- Galactose + D-Glucose => LACT + H2O in the cytosol. B-Galactosidase (EC 3.2.1.108, 3.2.1.23), encoded by gvg:HMPREF0421_20100 or gvg:HMPREF0421_21247 or lrs:PX52LOC_03356 or alus:STSP2_02529.
- 2 Mevalonic acid + 9 ATP => 9 5-phosphomevalonate + 9 ADP + 11 H+ in the cytosol. Atp R Mevalonate 5 Phosphotransferase, encoded by gvg:HMPREF0421_21153.
- [tRNA(Ile2)]-cytidine34 + L-Lysine + ATP <=> [tRNA(Ile2)]-lysidine34 + H2O + PPi + AMP in the cytosol. L-lysine:[tRNA(Ile2)]-cytidine34 ligase (AMP-forming) (EC 6.3.4.19), encoded by dge:Dgeo_0991 or gvg:HMPREF0421_20440.
- 1,2-Diacyl-3-O-(alpha-D-glucopyranosyl)-sn-glycerol + UDP-glucose <=> Glcalpha1->2Glcalpha1->3acyl2Gro + UDP in the cytosol. Udp-Glucose:1,2-Diacyl-3-O-(Alpha-D-Glucopyranosyl)-Sn-Glycerol (1->2) Glucosyltransferase (EC 2.4.1.208), encoded by fma:FMG_0874.
- dTDPglucose <=> dTDP-galactose in the cytosol. dTDPglucose 4-epimerase (EC 5.1.3.2), encoded by gvg:HMPREF0421_21174 or con:TQ29_09885.
- ATP + H2CO3 + Holo-[carboxylase] <=> Carboxybiotin-carboxyl-carrier protein + ADP + Phosphate + H+ in the cytosol. biotin carboxylase (EC 6.3.4.14), encoded by gvg:HMPREF0421_21230.
- H2O + Adenosine 3-5-bisphosphate => Phosphate + AMP in the cytosol. 3'(2'),5'-BISPHOSPHATE-NUCLEOTIDASE-RXN (EC 3.1.3.7), encoded by kst:KSMBR1_2007 or gvg:HMPREF0421_20492 or dal:Dalk_2742.
- ATP + D-Fructose <=> ADP + H+ + D-fructose-6-phosphate in the cytosol. Fructokinase (EC 2.7.1.1, 2.7.1.4), encoded by gvh:HMPREF9231_0350.
- Protein asparagine + Oligosaccharide-PP-Dol <=> Glycoprotein with the oligosaccharide chain attached by N-glycosyl linkage to protein L-asparagine + Dolichyl diphosphate in the cytosol. Dolichyl-Diphosphooligosaccharide:Protein-L-Asparagine Oligopolysaccharidotransferase (EC 2.4.1.119, 2.4.99.18), encoded by ndv:NDEV_0103.
- 2-Oxobutyrate + 2-Hydroxyethyl-ThPP <=> 2-Aceto-2-hydroxybutanoate + TPP in the cytosol. (S)-2-Aceto-2-hydroxybutanoate pyruvate-lyase (carboxylating) (EC 2.2.1.6), encoded by gvg:HMPREF0421_20896.
- 2-Hydroxyethyl-ThPP + Pyruvate <=> (2S)-2-hydroxy-2-methyl-3-oxobutanoate + TPP in the cytosol. (S)-2-Acetolactate pyruvate-lyase (carboxylating) (EC 2.2.1.6), encoded by gvg:HMPREF0421_20896.
- Pyruvate + 2-Hydroxyethyl-ThPP <=> TPP + ALCTT in the cytosol. 2-Acetolactate pyruvate-lyase (carboxylating) (EC 2.2.1.6), encoded by gvg:HMPREF0421_20896.
- UDP-L-arabinofuranose <=> UDP-L-arabinose in the cytosol. Os03g0599800 protein (EC 5.4.99.30), encoded by gvg:HMPREF0421_20414 or lacy:A4V08_23345.
- H2O + ATP + Selenomethionine <=> Se-Adenosylselenomethionine + Phosphate + PPi + H+ in the cytosol. Atp:L-Selenomethione S-Adenosyltransferase (EC 2.5.1.6), encoded by gvg:HMPREF0421_20762.
- 2 Amylose <=> Starch in the cytosol. 1,4-alpha-glucan branching enzyme / starch branching enzyme class II (SBE2-1) (EC 2.4.1.18), encoded by gvg:HMPREF0421_20988.
- Starch + H2O <=> Maltose in the cytosol. [matodextrin has been excluded, C unbalanced]beta-amylase (BMY1) / 1,4-alpha-D-glucan maltohydrolase (EC 3.2.1.2), encoded by gvg:HMPREF0421_20243 or gvg:HMPREF0421_20921 or gvg:HMPREF0421_20579 or gvg:HMPREF0421_20224.
- Starch <=> Dextrin in the cytosol. Alpha-Amylase, Amy3, Putative / 1,4-Alpha-D-Glucan Glucanohydrolase, Putative (EC 3.2.1.1), encoded by gvg:HMPREF0421_20243 or gvg:HMPREF0421_20579.
- 2 H2O + Dextrin <=> 2 ALPHA-D-GLUCOSE in the cytosol. Isomaltase (EC 3.2.1.10), encoded by gvg:HMPREF0421_20204.
- H2O + Dextrin <=> ALPHA-D-GLUCOSE in the cytosol. R06199 (EC 3.2.1.10, 3.2.1.3), encoded by gvg:HMPREF0421_20204.
- NADP + 6-O-phosphonato-alpha-D-glucopyranose <=> NADPH + H+ + 6-phospho-D-glucono-1-5-lactone in the cytosol. Glucose 6-Phosphate Dehydrogenase (G6P-A) (EC 1.1.1.49), encoded by gvg:HMPREF0421_21326.
- H2O => L-Serine in the cytosol. rxn07060 (EC 3.2.1.110), no gene assigned.
- 3 UDP-glucose + 0.01 1,2-Diacyl-sn-glycerol <=> 0.01 t12dg_BS + 3 UDP + 3 H+ in the cytosol. UGT2_BS, no gene assigned.
- d12dg_BS + UDP-glucose <=> UDP + H+ + t12dg_BS in the cytosol. UDP-glucosyltransferase (triglucosyl), no gene assigned.
- NAD + L-Lysine => delta1-Piperideine-6-L-carboxylate + NADH + NH3 + 2 H+ in the cytosol. Lysdh (EC 1.4.1.18), no gene assigned.
- NADP + delta1-Piperideine-6-L-carboxylate => Dihydrodipicolinate + NADPH + H+ in the cytosol. dihydrodipicolinate reductase, no gene assigned.
- Dihydrodipicolinate => Pyruvate + L-Aspartate4-semialdehyde in the cytosol. DIHYDRODIPICSYN-RXN, no gene assigned.
- ATP + NH3 + L-Aspartate => L-Asparagine + ADP + Phosphate + H+ in the cytosol. L-Aspartate:ammonia ligase (ADP-forming) (EC 6.3.1.4), no gene assigned.
- Cycloartenol <=> Zymosterol in the cytosol. rxn06477, no gene assigned.
- 2 CO2 + Zymosterol => 6 NADPH + 6 O2 + 6 H+ in the cytosol. rxn03190 (EC 1.1.1.170, 1.1.1.270, 1.14.13.72), no gene assigned.
- dATP + 0.5 dCTP + TTP + 0.5 dGTP + 4 ATP + H2O => DNA replication + 4 ADP + 4 Phosphate + PPi in the cytosol. DNA replication, no gene assigned.
- 2 H2O + 2 Urea => 2 CO2 + 3 NH3 in the cytosol. Urea Amidohydrolase, no gene assigned.
- L-Glutamine + Chorismate => Pyruvate + L-Glutamate + H+ + ABEE in the cytosol. para-aminobenzoate synthetase component II, no gene assigned.
- ATP + L-Glutamate + Histamine => ADP + Phosphate + H+ in the cytosol. rxn40941_c (EC 6.3.2.18), no gene assigned.
- 30 UDP-N-acetyl-D-galactosamine + H2O + 30 UDP-glucose <=> tcam + 30 UDP + 30 H+ + 30 UMP in the cytosol. TECA4S, no gene assigned.
- 30 H2O + 30 UDP-glucose + 30 UDP-N-acetyl-D-galactosamine <=> tcam + 30 UDP + 60 H+ + 30 UMP in the cytosol. Minor Teichoic Acid Synthesis (N=30), no gene assigned.
- UDP-glucose + 1,2-Diacyl-sn-glycerol <=> m12dg_BS + UDP + H+ in the cytosol. UDP-glucosyltransferase (monoglucosyl), no gene assigned.
- UDP-glucose + m12dg_BS <=> UDP + H+ + d12dg_BS in the cytosol. UDP-glucosyltransferase (diglucosyl), no gene assigned.
- GSH + 2-(S-Glutathionyl)acetyl chloride <=> 2-(S-Glutathionyl)acetyl glutathione in the cytosol. 2-(S-Glutathionyl)acetyl chloride:glutathione R-transferase (EC 2.5.1.18), no gene assigned.
- Dihydromonacolin L => 11 NADPH + S-Adenosyl-L-methionine + Acetyl-CoA + 10 H+ + 8 Malonyl-CoA in the cytosol. acyl-CoA:malonyl-CoA C-acyltransferase (decarboxylating, oxoacyl- (EC 2.3.1.161), no gene assigned.
- S-Adenosyl-L-methionine + rRNA <=> rRNA containing N2-methylguanine + S-Adenosyl-homocysteine in the cytosol. S-adenosyl-L-methionine:rRNA (guanine-N2-)-methyltransferase (EC 2.1.1.171, 2.1.1.172, 2.1.1.173), encoded by gvg:HMPREF0421_20525 or dsf:UWK_00711 or gvg:HMPREF0421_21145 or lxy:O159_26620.
- S-Adenosyl-L-methionine + tRNA guanine <=> tRNA containing N1-methylguanine + S-Adenosyl-homocysteine + H+ in the cytosol. S-Adenosyl-L-methionine:tRNA (guanine-N1-)-methyltransferase, encoded by gvg:HMPREF0421_21144.
- 8 H2O + ATP + 8 NAD + 9 CoA + ocdca + 8 Ubiquinone-8 <=> 8 Ubiquinol-8 + 8 NADH + PPi + AMP + 9 Acetyl-CoA + 9 H+ in the cytosol. Fatty acid oxidation (octadecanoate:ubiquinone), no gene assigned.
- 8 FADH2 + 8 NADH + PPi + AMP + 9 Acetyl-CoA + 9 H+ => 8 H2O + ATP + 8 NAD + 9 CoA + 8 FAD + ocdca in the cytosol. Fatty acid oxidation (octadecanoate), no gene assigned.
- 1,2-dioctadecanoyl-sn-glycerol 3-phosphate + H2O <=> ocdca + 1-octadecanoyl-sn-glycerol 3-phosphate + 2 H+ in the cytosol. Phospholipase A2 (phosphatidate, n-C18:0) (periplasm) (EC 3.1.1.4), no gene assigned.
- Glycerol-3-phosphate + CDP-1,2-ditetradecanoylglycerol <=> CMP + Phosphatidylglycerophosphate ditetradecanoyl in the cytosol. Phosphatidylglycerol synthase (n-C14:0) (EC 2.7.8.5), no gene assigned.
- 0.005 Phosphatidylglycerophosphate ditetradecanoyl + 0.005 Phosphatidylglycerophosphate dihexadecanoyl + 0.005 Diglucosyl-1,2 dipalmitoylglycerol + 0.005 Monoglucosyl-1,2 dipalmitoylglycerol + 0.005 Phosphatidylglycerol dioctadecanoyl + 0.005 Diglucosyl-1,2 dimyristoylglycerol + 0.005 Monoglucosyl-1,2 dimyristoylglycerol => Lipid in the cytosol. Lipid composition, no gene assigned.
- CDP-1,2-dihexadecanoylglycerol + Glycerol-3-phosphate <=> CMP + Phosphatidylglycerophosphate dihexadecanoyl in the cytosol. Phosphatidylglycerol synthase (n-C16:0) (EC 2.7.8.5), no gene assigned.
- 1,2-Diacyl-sn-glycerol ditetradecanoyl + UDP-glucose <=> UDP + Monoglucosyl-1,2 dimyristoylglycerol in the cytosol. myristoyl-UDP-glucosyltransferase (monoglucosyl), no gene assigned.
- Monoglucosyl-1,2 dimyristoylglycerol + UDP-glucose <=> Diglucosyl-1,2 dimyristoylglycerol + UDP in the cytosol. myristoyl-UDP-glucosyltransferase (diglucosyl), no gene assigned.
- L-Inositol + CDP-1,2-dihexadecanoylglycerol <=> CMP + H+ + 1-Phosphatidyl-myo-inositol in the cytosol. CDP diacylglycerol inositon 3-phosphatidyltransferase, no gene assigned.
- 1-Phosphatidyl-myo-inositol + H2O <=> 1,2-Diacyl-sn-glycerol dihexadecanoyl + H+ + Inositol 1-phosphate in the cytosol. phospholipase C, no gene assigned.
- UDP-glucose + 1,2-Diacyl-sn-glycerol dihexadecanoyl <=> UDP + Monoglucosyl-1,2 dipalmitoylglycerol in the cytosol. palmitoyl-UDP-glucosyltransferase (monoglucosyl), no gene assigned.
- UDP-glucose + Monoglucosyl-1,2 dipalmitoylglycerol <=> UDP + Diglucosyl-1,2 dipalmitoylglycerol in the cytosol. palmitoyl-UDP-glucosyltransferase (diglucosyl), no gene assigned.
- 0.5 CTP + 0.5 UTP + 2 ATP + 0.5 GTP + H2O => RNA transcription + 2 ADP + 2 Phosphate + PPi in the cytosol. RNA transcription, no gene assigned.
- 3 NADP + H2S => 3 NADPH + 3 H+ + Sulfite in the cytosol. Sulfite Reductase (NADPH) (EC 1.8.1.2), no gene assigned.
- cardiolipin tetraoctadecanoyl + H2O <=> Phosphatidylglycerol dioctadecanoyl + 1,2-dioctadecanoyl-sn-glycerol 3-phosphate in the cytosol. cardiolipin hydrolase (periplasm, n-C18:0), no gene assigned.
- 2 Phosphatidylglycerol dioctadecanoyl <=> Glycerol + cardiolipin tetraoctadecanoyl in the cytosol. cardiolipin synthase (periplasmic, n-C18:0), no gene assigned.
- NAD + 2 Formate + 2 Oxidized-ferredoxins <=> NADH + 2 CO2 + H+ + 2 Reduced-ferredoxins in the cytosol. rxn41785_c (EC 1.17.1.11), no gene assigned.
- 40 H2O + 40 ATP + N2 + 12 Reduced-ferredoxins <=> 40 ADP + 40 Phosphate + 2 NH3 + 26 H+ + 3 H2 + 12 Oxidized-ferredoxins in the cytosol. rxn41598_c (EC 1.18.6.2), no gene assigned.